Cholesterol metabolism in Helicobacter pylori Hp M1
Subsystem of AGORA2 Helicobacter pylori Hp M1, a genome-scale metabolic model of Helicobacter pylori Hp M1, version 2.01. It holds 4 reactions and 3 genes.
Reactions are grouped by the subsystem they have in other AGORA2 strains.

1. Dimethylallyltranstransferase (DMATT), EC 2.5.1.1
   Dimethylallyl diphosphate + Isopentenyl diphosphate => Geranyl diphosphate + Diphosphate  (cytoplasm)
   Genes: unknown gene and HPHPM1_RS08140 and unknown genes
   Rhea 22411; KEGG R01658; MetaNetX MNXR97512

2. Geranyltranstransferase (GRTT), EC 2.5.1.10
   Geranyl diphosphate + Isopentenyl diphosphate => Farnesyl diphosphate + Diphosphate  (cytoplasm)
   Genes: unknown genes and HPHPM1_RS08140 and unknown gene) or HPHPM1_RS08140
   Rhea 19364; KEGG R02003; MetaNetX MNXR99634

3. Farnesyltranstransferase (Trans, Trans, Cis-Geranylgeranyl Diphosphate-Generating) (FT), EC 2.5.1.-
   Farnesyl diphosphate + Isopentenyl diphosphate => Diphosphate + trans,trans,cis-Geranylgeranyl diphosphate  (cytoplasm)
   Genes: HPHPM1_RS09185
   MetaNetX MNXR99666

4. Squalene epoxidase (nad[c]) (SQLE)
   H+ + NADH + O2 + squalene => (S)-2,3-epoxysqualene + H2O + NAD+  (cytoplasm)
   Genes: sodB [WP_000494623.1]
   MetaNetX MNXR4898

Genes: HPHPM1_RS08140, HPHPM1_RS09185, sodB